One subsystem of EMBL GEMs Streptomyces tsukubensis NRRL18488, a genome-scale metabolic model of Streptomyces tsukubensis NRRL18488: 3 reactions and 6 genes.
The model file names no subsystems; reactions are grouped by the subsystem or pathway that their identifiers have in BiGG, VMH, KEGG or MetaCyc, so a group may be only a fragment of its pathway.

- ATP + CoA + Propionate (n-C3:0) => AMP + Propanoyl-CoA + Diphosphate in the cytosol. Acetyl-CoA synthase (propionate) (EC 6.2.1.17), encoded by B7R87_RS27875 or acs or WP_078902434.1.
- ATP + Bicarbonate + Propanoyl-CoA => ADP + H+ + (S)-Methylmalonyl-CoA + Phosphate in the cytosol. Propionyl-CoA carboxylase (EC 6.4.1.3), encoded by B7R87_RS30010 and WP_006349182.1.
- CoA + NAD+ + (S)-Methylmalonate semialdehyde => CO2 + NADH + Propanoyl-CoA in the cytosol. (S)-Methylmalonate semialdehyde:NAD+ oxidoreductase (CoA-propanoylating) (EC 1.2.1.27), encoded by B7R87_RS09710.

Subsystem: Propanoate metabolism